679192.3 (emmamglass/ProbioticsAndWomensHealth): Cysteine and methionine metabolism
Organism: Bulleidia extructa W1219
12 reactions and 15 genes.
The model file names no subsystems; reactions are grouped by the subsystem or pathway that their identifiers have in BiGG, VMH, KEGG or MetaCyc, so a group may be only a fragment of its pathway.
The model names genes by KEGG entries, such as aarg:Aargi30884_03840. These are probably homologs, not this organism's own genes.

- L-Serine ⇌ Dehydroalanine + H2O in the cytosol. L-Serine hydro-lyase (deaminating) (EC 4.3.1.17), encoded by aarg:Aargi30884_03840 or roc:HF520_15065.
- 4-methylthio 2-oxobutyrate + L-Glutamate ⇌ 2-Oxoglutarate + L-Methionine in the cytosol. 2-keto-4-methylthiobutyrate transamination (EC 2.6.1.5, 2.6.1.57), encoded by erb:A4V01_01510 or mdv:C5Q96_00430.
- H2O + ATP + L-Methionine → Phosphate + PPi + S-Adenosyl-L-methionine + H+ in the cytosol. Methionine Adenosyltransferase (EC 2.5.1.6), encoded by fro:AALO17_07190.
- DNA cytosine + S-Adenosyl-L-methionine ⇌ DNA 5-methylcytosine + S-Adenosyl-homocysteine + H+ in the cytosol. DNA (cytosine-5-)-methyltransferase (EC 2.1.1.37), encoded by ank:AnaeK_3948 or ral:Rumal_2514 or aarg:Aargi30884_20100.
- H2O + S-Adenosyl-homocysteine ⇌ Homocysteine + Adenosine in the cytosol. ADENOSYLHOMOCYSTEINASE-RXN (EC 3.3.1.1), encoded by stl:stu0293.
- 5-Methyltetrahydrofolate + Homocysteine ⇌ L-Methionine + Tetrahydrofolate in the cytosol. 5-Methyltetrahydrofolate:L-homocysteine S-methyltransferase (EC 2.1.1.13), encoded by daa:AKL17_2636.
- H2O + L-Methionine + trdox ⇌ L-Methionine S-oxide + trdrd in the cytosol. L-methionine:oxidized-thioredoxin S-oxidoreductase (EC 1.8.4.13, 1.8.4.14), encoded by sfq:C7J90_10130.
- H2O + S-Adenosyl-homocysteine ⇌ S-Ribosylhomocysteine + Adenine in the cytosol. S-Adenosyl-L-homocysteine homocysteinylribohydrolase (EC 3.2.2.9), encoded by cazo:G3A45_04715.
- 5-Methylthioadenosine + H2O ⇌ 5-Methylthio-D-ribose + Adenine in the cytosol. 5'-methylthioadenosine nucleosidase (EC 3.2.2.16, 3.2.2.9), encoded by cazo:G3A45_04715.
- methylthioribose-1-phosphate + Adenine → Phosphate + 5-Methylthioadenosine in the cytosol. S-Methyl-5'-Thioadenosine:Phosphate S-Methyl-5-Thio-Alpha-D-Ribosyl-Transferase (EC 2.4.2.28), encoded by thef:E1B22_09150.
- H2O + L-Cysteine → H2S + NH3 + Pyruvate + H+ in the cytosol. L-Cysteine Hydrogen-Sulfide-Lyase (Deaminating; Pyruvate-Forming) (EC 4.1.99.1, 4.4.1.1, 4.4.1.28), encoded by mfs:MFS40622_1642.
- 3-Mercaptolactate + NAD ⇌ Mercaptopyruvate + NADH + H+ in the cytosol. 3-Mercaptolactate:NAD+ oxidoreductase (EC 1.1.1.27), encoded by bpro:PMF13cell1_00432.

Genes: aarg:Aargi30884_03840, roc:HF520_15065, stl:stu0293, ank:AnaeK_3948, ral:Rumal_2514, aarg:Aargi30884_20100, cazo:G3A45_04715, erb:A4V01_01510, mdv:C5Q96_00430, fro:AALO17_07190, thef:E1B22_09150, daa:AKL17_2636, mfs:MFS40622_1642, sfq:C7J90_10130, bpro:PMF13cell1_00432